One subsystem of AGORA2 Staphylococcus aureus M1244, a genome-scale metabolic model of Staphylococcus aureus M1244, version 2.01: 12 reactions and 9 genes.

reaction | equation | compartment | EC | gene rule | PMID
4-amino-5-hydroxymethyl-2-methylpyrimidine synthetase | 5-amino-1-(5-phospho-D-ribosyl)imidazole + H2O → 4-Amino-5-hydroxymethyl-2-methylpyrimidine + glycolaldehyde + 0.5 O2 + phosphate | cytosol | - | - | -
hydroxymethylpyrimidine kinase (ATP) | 4-Amino-5-hydroxymethyl-2-methylpyrimidine + ATP → 4-Amino-2-methyl-5-phosphomethylpyrimidine + ADP + H+ | cytosol | 2.7.1.49 | WWE_RS06605 | -
phosphomethylpyrimidine kinase | 4-Amino-2-methyl-5-phosphomethylpyrimidine + ATP → 2-Methyl-4-amino-5-hydroxymethylpyrimidine diphosphate + ADP | cytosol | 2.7.4.7 | 1169270.3.2100_18.peg | -
thiamine-phosphate diphosphorylase | 2-Methyl-4-amino-5-hydroxymethylpyrimidine diphosphate + 4-Methyl-5-(2-phosphoethyl)-thiazole + H+ → Diphosphate + Thiamin monophosphate | cytosol | 2.5.1.3 | WWE_RS06595 | -
Thiamin Phosphatase | H2O + Thiamin monophosphate → phosphate + Thiamin | cytosol | 3.1.3.1, 3.1.3.100, 3.1.3.2 | - | -
Thiamin Pyrophosphokinase (Ec 2.7.6.2) | ATP + Thiamin → AMP + H+ + Thiamine diphosphate | cytosol | 2.7.6.2 | WWE_RS14640 | -
thiaminase | H2O + Thiamin → 4-Amino-5-hydroxymethyl-2-methylpyrimidine + 4-Methyl-5-(2-hydroxyethyl)-thiazole + H+ | cytosol | 3.5.99.2 | WWE_RS06610 | -
hydroxyethylthiazole kinase | 4-Methyl-5-(2-hydroxyethyl)-thiazole + ATP → 4-Methyl-5-(2-phosphoethyl)-thiazole + ADP + H+ | cytosol | 2.7.1.50 | WWE_RS06600 | -
Thiamine-phosphate diphosphorylase | 2-Methyl-4-amino-5-hydroxymethylpyrimidine diphosphate + 4-Methyl-5-[2-(phosphonooxy)ethyl]-1,3-thiazole-2-carboxylate + 2 H+ ⇌ CO2 + Diphosphate + Thiamin monophosphate | cytosol | - | 1169270.3.2098_5.peg | -
4-amino-2-methyl-5-phosphomethylpyrimidine synthetase | 5-amino-1-(5-phospho-D-ribosyl)imidazole + H2O + NAD+ → 4-Amino-2-methyl-5-phosphomethylpyrimidine + 2 Formate + 3 H+ + NADH | cytosol | - | - | -
tRNA uracil 4-sulfurtransferase | Adenylyl-[ThiS protein] + S-sulfanylcysteine-[IscS protein] + NADPH ⇌ AMP + HS-[IscS protein] + NADP+ + Thiocarboxy-[ThiS protein] | cytosol | - | 1169270.3.1736_21.peg | -
thiazole phosphate synthesis | ATP + L-cysteine + 1-deoxy-D-xylulose 5-phosphate + L-tyrosine → 4-Hydroxy-benzyl alcohol + 4-Methyl-5-(2-phosphoethyl)-thiazole + L-alanine + AMP + CO2 + H2O + H+ + Diphosphate | cytosol | - | WWE_RS16865 and unknown genes | -

Genes: WWE_RS06600, WWE_RS06605, 1169270.3.2100_18.peg, 1169270.3.1736_21.peg, WWE_RS16865, WWE_RS14640, WWE_RS06610, WWE_RS06595, 1169270.3.2098_5.peg

Subsystem: Thiamine metabolism